One subsystem of 364 (emmaatlls/git_repository_emma), a genome-scale metabolic model of an organism or community that the file does not name: 6 reactions and 4 genes.
The model file names no subsystems; reactions are grouped by the subsystem or pathway that their identifiers have in BiGG, VMH, KEGG or MetaCyc, so a group may be only a fragment of its pathway.

reaction | equation | compartment | EC | gene rule | PMID
Adenylate kinase (Inorganic triphosphate) | AMP + Inorganic triphosphate <=> ADP + Diphosphate | cytosol | 2.7.4.3 | POLKBP_02722 | -
DTTP cytidine 5'-phosphotransferase | Cytidine + DTTP <=> CMP + DTDP + H+ | cytosol | - | - | -
CMP deaminase | CMP + H2O + H+ => Ammonium + UMP | cytosol | 3.5.4.12 | POLKBP_00360 | -
CTP synthase  NH3 | ATP + Ammonium + UTP => ADP + CTP + 2 H+ + Phosphate | cytosol | 6.3.4.2 | POLKBP_01084 | -
5-Methylcytosine aminohydrolase | 5-Methylcytosine + H2O + H+ => Ammonium + Thymine | cytosol | 3.5.4.1 | POLKBP_01890 | -
Purine-nucleoside phosphorylase (Deoxyinosine) | Deoxyinosine + Phosphate <=> 2-Deoxy-D-ribose 1-phosphate + Hypoxanthine | cytosol | - | - | -

Genes: POLKBP_02722, POLKBP_00360, POLKBP_01084, POLKBP_01890

Subsystem: Nucleotide Metabolism